Arginine and proline metabolism in Herbaspirillum seropedicae
Subsystem of KBase model GCF_001040945.1, a genome-scale metabolic model of Herbaspirillum seropedicae. It holds 25 reactions and 33 genes.
The model file names no subsystems; reactions are grouped by the subsystem or pathway that their identifiers have in BiGG, VMH, KEGG or MetaCyc, so a group may be only a fragment of its pathway.

- 2-Oxoglutarate + N2-Succinyl-L-ornithine <-> L-Glutamate + N-Succinyl-L-glutamate 5-semialdehyde in the cytosol. N2-succinyl-L-ornithine:2-oxoglutarate 5-aminotransferase (EC 2.6.1.13, 2.6.1.81), encoded by ACP92_RS19635.
- ATP + L-Glutamate <-> ADP + L-Glutamyl 5-phosphate in the cytosol. ATP:L-glutamate 5-phosphotransferase (EC 2.7.2.11), encoded by proB [ACP92_RS01815].
- NADPH + H+ + L-Glutamyl 5-phosphate -> NADP + Phosphate + L-Glutamate5-semialdehyde in the cytosol. L-glutamate-5-semialdehyde:NADP+ 5-oxidoreductase (phosphorylating) (EC 1.2.1.41), encoded by ACP92_RS02965.
- L-Glutamate5-semialdehyde -> H2O + H+ + 1-Pyrroline-5-carboxylate in the cytosol. L-glutamate 5-semialdehyde dehydratase (spontaneous), no gene assigned.
- FAD + L-Proline <-> FADH2 + 1-Pyrroline-5-carboxylate in the cytosol. Proline dehydrogenase (EC 1.5.99.8), encoded by putA [ACP92_RS00900].
- NADP + L-Proline <-> NADPH + 2 H+ + 1-Pyrroline-5-carboxylate in the cytosol. L-Proline:NADP+ 5-oxidoreductase (EC 1.5.1.2), encoded by proC [ACP92_RS18940].
- NAD + L-Proline <-> NADH + 2 H+ + 1-Pyrroline-5-carboxylate in the cytosol. L-Proline:NAD+ 5-oxidoreductase (EC 1.5.1.2), encoded by proC [ACP92_RS18940].
- H2O + NAD + L-Glutamate5-semialdehyde -> NADH + L-Glutamate + 2 H+ in the cytosol. L-Glutamate 5-semialdehyde:NAD+ oxidoreductase (EC 1.2.1.88, 1.5.1.12), encoded by putA [ACP92_RS00900].
- Acetyl-CoA + L-Glutamate -> CoA + H+ + N-Acetyl-L-glutamate in the cytosol. Acetyl-CoA:L-glutamate N-acetyltransferase (EC 2.3.1.1), encoded by argA [ACP92_RS17270] and argJ [ACP92_RS01730] and ACP92_RS08000.
- L-Glutamate + N-Acetylornithine <-> Ornithine + N-Acetyl-L-glutamate in the cytosol. N2-Acetyl-L-ornithine:L-glutamate N-acetyltransferase (EC 2.3.1.35), encoded by argJ [ACP92_RS01730].
- Ornithine + H+ -> CO2 + Putrescine in the cytosol. L-ornithine carboxy-lyase (putrescine-forming) (EC 4.1.1.17), encoded by ACP92_RS17230.
- Ornithine -> NH3 + L-Proline in the cytosol. L-ornithine ammonia-lyase (cyclizing; L-proline-forming) (EC 4.3.1.12), encoded by ACP92_RS00875 and ACP92_RS22790 and ACP92_RS00300.
- H2O + N-Acetylornithine <-> Acetate + Ornithine in the cytosol. N2-Acetyl-L-ornithine amidohydrolase (EC 3.5.1.14, 3.5.1.16), encoded by ACP92_RS23675 and argE [ACP92_RS13895] and argE [ACP92_RS16070].
- Ornithine + Carbamoylphosphate -> Phosphate + H+ + Citrulline in the cytosol. Carbamoyl-phosphate:L-ornithine carbamoyltransferase (EC 2.1.3.3), encoded by argF [ACP92_RS07150].
- ATP + N-Acetyl-L-glutamate <-> ADP + n-acetylglutamyl-phosphate in the cytosol. ATP:N-acetyl-L-glutamate 5-phosphotransferase (EC 2.7.2.8), encoded by argB [ACP92_RS21445].
- NADPH + H+ + n-acetylglutamyl-phosphate -> NADP + Phosphate + 2-Acetamido-5-oxopentanoate in the cytosol. N-acetyl-L-glutamate-5-semialdehyde:NADP+ 5-oxidoreductase (phosphrylating) (EC 1.2.1.38), encoded by argC [ACP92_RS19160] and argC [ACP92_RS13980].
- 2-Oxoglutarate + N-Acetylornithine <-> L-Glutamate + 2-Acetamido-5-oxopentanoate in the cytosol. N2-Acetyl-L-ornithine:2-oxoglutarate aminotransferase (EC 2.6.1.11), encoded by ACP92_RS16640.
- H2O + N-Succinyl-L-glutamate <-> L-Glutamate + Succinate in the cytosol. N-succinyl-L-glutamate amidohydrolase (EC 3.5.1.96), encoded by ACP92_RS12700.
- H2O + 4-Guanidinobutanamide -> NH3 + 4-Guanidinobutanoate in the cytosol. 4-Guanidinobutanamide amidohydrolase (EC 3.5.1.4), encoded by ACP92_RS13130.
- L-Arginine + H+ -> CO2 + Agmatine in the cytosol. L-arginine carboxy-lyase (agmatine-forming) (EC 4.1.1.19), encoded by ACP92_RS17230.
- H2O + L-Arginine -> Ornithine + Urea in the cytosol. L-Arginine amidinohydrolase (EC 3.5.3.1), encoded by rocF [ACP92_RS00305].
- FAD + trans-4-Hydroxy-L-proline <-> FADH2 + 3-Hydroxy-L-1-pyrroline-5-carboxylate in the cytosol. trans-4-Hydroxy-L-proline:(acceptor) oxidoreductase (EC 1.5.-.-), encoded by putA [ACP92_RS00900].
- H2O + NADP + 4-Aminobutanal -> NADPH + 2 H+ + GABA in the cytosol. 4-Aminobutyraldehyde:NAD+ oxidoreductase (EC 1.2.1.3), encoded by ACP92_RS17570 and ACP92_RS04785 and ACP92_RS11225 and ACP92_RS05680 and ACP92_RS19705 and adh [ACP92_RS09425] and ACP92_RS05090.
- H2O + NAD + 4-Aminobutanal -> NADH + 2 H+ + GABA in the cytosol. 4-aminobutanal:NAD+ 1-oxidoreductase (EC 1.2.1.-, 1.2.1.19, 1.2.1.3), encoded by ACP92_RS17570 and ACP92_RS04785 and ACP92_RS11225 and ACP92_RS05680 and ACP92_RS19705 and adh [ACP92_RS09425] and ACP92_RS05090.
- H2O + 3 H+ + Allophanate -> 2 CO2 + 2 NH3 in the cytosol. Urea-1-carboxylate amidohydrolase (EC 3.5.1.54), encoded by (atzF [ACP92_RS07070] and atzF [ACP92_RS22290]) or (ACP92_RS20510 and pxpB [ACP92_RS08755] and ACP92_RS20505 and ACP92_RS08750).